One subsystem of AGORA2 Vibrio parahaemolyticus SNUVpS 1, a genome-scale metabolic model of Vibrio parahaemolyticus SNUVpS 1, version 2.01: 5 reactions and 5 genes.

- Apigenin 7-O-beta-D-glucoside + UDP-apiose <-> Apigenin 7-O-[beta-D-apiosyl-(1->2)-beta-D-glucoside] + H+ + UDP in the cytosol. UDP-apiose:apigenin 7-O-beta-D-glucoside 2-O-beta-D-apiofuranosyltransferase, encoded by C748_RS0116610.
- L-arabinose + ATP <-> ADP + beta-L-Arabinose 1-phosphate in the cytosol. ATP:L-arabinose 1-phosphotransferase, encoded by WP_017448177.1 or C748_RS0110395.
- H2O + Melibiose -> D-Galactose + D-glucose in the cytosol. a-galactosidase (melibiose) (EC 3.2.1.22), encoded by WP_005478875.1 or C748_RS0111735.
- H2O + Stachyose <-> D-Galactose + Raffinose in the cytosol. a-galactosidase (stachyose) (EC 3.2.1.22), encoded by C748_RS0111735 or WP_005478875.1.
- H2O + Raffinose -> D-Galactose + Sucrose in the cytosol. Raffinose galactohydrolase (EC 3.2.1.22), encoded by WP_005478875.1 or C748_RS0111735.

Genes: C748_RS0116610, WP_017448177.1, C748_RS0110395, WP_005478875.1, C748_RS0111735

Subsystem: Plant polysaccharide degradation